Glutathione metabolism in Ralstonia pseudosolanacearum GMI1000
Subsystem of KBase model GCF_000009125.1, a genome-scale metabolic model of Ralstonia pseudosolanacearum GMI1000. It holds 5 reactions and 11 genes.
The model file names no subsystems; reactions are grouped by the subsystem or pathway that their identifiers have in BiGG, VMH, KEGG or MetaCyc, so a group may be only a fragment of its pathway.

- ATP + Glycine + gamma-Glutamylcysteine => ADP + Phosphate + GSH + H+ in the cytosol. gamma-L-Glutamyl-L-cysteine:glycine ligase (ADP-forming) (EC 6.3.2.3), encoded by RS_RS01700.
- H2O2 + 2 GSH => 2 H2O + Oxidized glutathione in the cytosol. Glutathione:hydrogen-peroxide oxidoreductase (EC 1.11.1.9), encoded by RS_RS01510 and RS_RS13390.
- NADP + 2 GSH <=> NADPH + H+ + Oxidized glutathione in the cytosol. glutathione:NADP+ oxidoreductase (EC 1.6.4.2, 1.8.1.7), encoded by RS_RS00065.
- H2O + GSH <=> L-Glutamate + Cys-Gly in the cytosol. glutathione gamma-glutamylaminopeptidase (EC 2.3.2.2, 3.4.19.13), encoded by RS_RS14630 and RS_RS12540 and RS_RS18475.
- H2O + Cys-Gly <=> Glycine + L-Cysteine in the cytosol. L-cysteinylglycine dipeptidase (EC 3.4.11.1, 3.4.11.2, 3.4.11.23), encoded by RS_RS07040 or RS_RS12120 or RS_RS10660 or RS_RS06910 or RS_RS06910.

Genes: RS_RS01700, RS_RS07040, RS_RS12120, RS_RS10660, RS_RS06910, RS_RS01510, RS_RS13390, RS_RS14630, RS_RS12540, RS_RS18475, RS_RS00065